Lipopolysaccharide Biosynthesis / Recycling in an organism or community that the file does not name
Subsystem of iEKO11_1354 (pascalaldo/bigg_models_data), a genome-scale metabolic model of an organism or community that the file does not name. It holds 69 reactions and 51 genes.
The model file names no subsystems; reactions are grouped by the subsystem or pathway that their identifiers have in BiGG, VMH, KEGG or MetaCyc, so a group may be only a fragment of its pathway.

- ATP [cytosol] + core oligosaccharide lipid A [cytosol] + H2O [cytosol] -> ADP [cytosol] + core oligosaccharide lipid A [periplasm] + H+ [cytosol] + Phosphate [cytosol]. core oligosaccharide lipid A transport via ABC system (periplasm), encoded by EKO11_2916.
- core oligosaccharide lipid A + Undecaprenyl diphosphate -> core oligosaccharide lipid A diphosphate + Undecaprenyl phosphate in the periplasm. Lipid A core kinase (periplasm), encoded by EKO11_1579.
- ATP [cytosol] + core oligosaccharide lipid A diphosphate [periplasm] + H2O [cytosol] -> ADP [cytosol] + core oligosaccharide lipid A diphosphate [extracellular space] + H+ [cytosol] + Phosphate [cytosol]. core oligosaccharide lipid A diphosphate transport via ABC system (periplasm to extracellular), encoded by EKO11_0518 and EKO11_0517 and EKO11_0519 and EKO11_4052 and EKO11_4051.
- Undecaprenyl phosphate [periplasm] -> Undecaprenyl phosphate [cytosol]. undecaprenyl phosphate transport (cytoplasm to periplasm), no gene assigned.
- Undecaprenyl phosphate + uridine 5''-diphospho-{beta}-4-deoxy-4-formamido-L-arabinose -> undecaprenyl phosphate-4-amino-4-formyl-L-arabinose + UDP in the cytosol. undecaprenyl phosphate-L-Ara4FN transferase, encoded by EKO11_1510.
- H2O + undecaprenyl phosphate-4-amino-4-formyl-L-arabinose -> Formate + undecaprenyl phosphate-4-amino-4-deoxy-L-arabinose in the cytosol. undecaprenyl phosphate-L-Ara4FN formylase, encoded by EKO11_1508.
- undecaprenyl phosphate-4-amino-4-deoxy-L-arabinose [cytosol] -> undecaprenyl phosphate-4-amino-4-deoxy-L-arabinose [periplasm]. transport (cytoplasm to periplasm), encoded by EKO11_1506 and EKO11_1505.
- core oligosaccharide lipid A + undecaprenyl phosphate-4-amino-4-deoxy-L-arabinose -> 4-Amino-4-deoxy-L-arabinose modified core oligosaccharide lipid A + Undecaprenyl phosphate in the periplasm. 4-amino-4-deoxy-L-arabinotransferase (LPS lipid A modification, periplasmic face of membrane)), encoded by EKO11_1507.
- 4-Amino-4-deoxy-L-arabinose modified core oligosaccharide lipid A [periplasm] + ATP [cytosol] + H2O [cytosol] -> 4-Amino-4-deoxy-L-arabinose modified core oligosaccharide lipid A [extracellular space] + ADP [cytosol] + H+ [cytosol] + Phosphate [cytosol]. arabinose modified core oligosaccharide lipid A transport via ABC system (periplasm to extracellular), encoded by EKO11_0518 and EKO11_0517 and EKO11_0519 and EKO11_4052 and EKO11_4051.
- ATP [cytosol] + core oligosaccharide lipid A [periplasm] + H2O [cytosol] -> ADP [cytosol] + core oligosaccharide lipid A [extracellular space] + H+ [cytosol] + Phosphate [cytosol]. core oligosaccharide lipid A transport via ABC system (periplasm to extracellular), encoded by EKO11_0518 and EKO11_0517 and EKO11_0519 and EKO11_4052 and EKO11_4051.
- core oligosaccharide lipid A + H+ + Hexadecanoate (n-C16:0) -> H2O + hepta-acylated core oligosaccharide lipid A (E. coli) in the extracellular space. core oligosaccharide lipid A:hexadecanoate transferase (n-C16:0) (extracellular membrane), encoded by EKO11_3243.
- ATP [cytosol] + (enterobacterial common antigen)x4 core oligosaccharide lipid A [periplasm] + H2O [cytosol] -> ADP [cytosol] + (enterobacterial common antigen)x4 core oligosaccharide lipid A [extracellular space] + H+ [cytosol] + Phosphate [cytosol]. enterobacterial common antigen (x4) core oligosaccharide lipid A transport via ABC system (periplasm to extracellular), encoded by EKO11_0518 and EKO11_0517 and EKO11_0519 and EKO11_4052 and EKO11_4051.
- Undecaprenyl-diphospho N-acetylglucosamine-N-acetylmannosaminuronate-N-acetamido-4,6-dideoxy-D-galactose [cytosol] -> Undecaprenyl-diphospho N-acetylglucosamine-N-acetylmannosaminuronate-N-acetamido-4,6-dideoxy-D-galactose [periplasm]. enterobacterial common antigen transferase (flippase, cytoplasm to periplasm), encoded by EKO11_4564.
- 2 Undecaprenyl-diphospho N-acetylglucosamine-N-acetylmannosaminuronate-N-acetamido-4,6-dideoxy-D-galactose -> (enterobacterial common antigen)x2 undecaprenyl-diphosphate + H+ + Undecaprenyl diphosphate in the periplasm. enterobacterial common antigen polymerase (periplasm), encoded by EKO11_4562 and EKO11_4571.
- (enterobacterial common antigen)x2 undecaprenyl-diphosphate + Undecaprenyl-diphospho N-acetylglucosamine-N-acetylmannosaminuronate-N-acetamido-4,6-dideoxy-D-galactose -> (enterobacterial common antigen)x3 undecaprenyl-diphosphate + H+ + Undecaprenyl diphosphate in the periplasm. enterobacterial common antigen polymerase (periplasm), encoded by EKO11_4562 and EKO11_4571.
- (enterobacterial common antigen)x3 undecaprenyl-diphosphate + Undecaprenyl-diphospho N-acetylglucosamine-N-acetylmannosaminuronate-N-acetamido-4,6-dideoxy-D-galactose -> (enterobacterial common antigen)x4 undecaprenyl-diphosphate + H+ + Undecaprenyl diphosphate in the periplasm. enterobacterial common antigen polymerase (periplasm), encoded by EKO11_4562 and EKO11_4571.
- inner core oligosaccharide lipid A (E coli) + UDPglucose -> glucosyl-inner core oligosaccharide lipid A + H+ + UDP in the cytosol. glucosyltransferase I (LPS core synthesis), encoded by EKO11_0092.
- ATP [cytosol] + H2O [cytosol] + KDO(2)-lipid IV(A) [periplasm] -> ADP [cytosol] + H+ [cytosol] + KDO(2)-lipid IV(A) [extracellular space] + Phosphate [cytosol]. KDO(2)-lipid IV A transport via ABC system (periplasm to extracellular), encoded by EKO11_0518 and EKO11_0517 and EKO11_0519 and EKO11_4052 and EKO11_4051.
- D-Arabinose 5-phosphate + H2O + Phosphoenolpyruvate -> 3-Deoxy-D-manno-octulosonate 8-phosphate + Phosphate in the cytosol. 3-deoxy -D-manno-octulosonic -acid 8-phosphate synthase (EC 2.5.1.55), encoded by EKO11_2639.
- H2O + 3-Deoxy-D-manno-octulosonate 8-phosphate -> 3-Deoxy-D-manno-2-octulosonate + Phosphate in the cytosol. 3-deoxy-manno-octulosonate-8-phosphatase (EC 3.1.3.45), encoded by EKO11_0520.
- CTP + 3-Deoxy-D-manno-2-octulosonate -> CMP-3-deoxy-D-manno-octulosonate + Diphosphate in the cytosol. 3-deoxy-manno-octulosonate cytidylyltransferase (EC 2.7.7.38), encoded by EKO11_2912.
- CMP-3-deoxy-D-manno-octulosonate + 2,3,2'3'-Tetrakis(beta-hydroxymyristoyl)-D-glucosaminyl-1,6-beta-D-glucosamine 1,4'-bisphosphate -> CMP + H+ + KDO-lipid IV(A) in the cytosol. 3-deoxy-D-manno-octulosonic acid transferase (EC 2.4.99.12), encoded by EKO11_0090.
- CMP-3-deoxy-D-manno-octulosonate + KDO-lipid IV(A) -> CMP + H+ + KDO(2)-lipid IV(A) in the cytosol. 3-deoxy-D-manno-octulosonic acid transferase (EC 2.4.99.13), encoded by EKO11_0090.
- Dodecanoyl-ACP (n-C12:0ACP) + KDO(2)-lipid IV(A) -> acyl carrier protein + KDO(2)-lipid IV(A) with laurate in the cytosol. Endotoxin Synthesis (lauroyl transferase) (EC 2.3.1.241), encoded by EKO11_2779.
- (R)-3-Hydroxytetradecanoyl-[acyl-carrier protein] + UDP-N-acetyl-D-glucosamine <-> acyl carrier protein + UDP-3-O-(3-hydroxytetradecanoyl)-N-acetylglucosamine in the cytosol. UDP-N-acetylglucosamine acyltransferase (EC 2.3.1.129), encoded by acpP and EKO11_3737.
- H2O + UDP-3-O-(3-hydroxytetradecanoyl)-N-acetylglucosamine -> Acetate + UDP-3-O-(3-hydroxytetradecanoyl)-D-glucosamine in the cytosol. UDP-3-O-acetylglucosamine deacetylase (EC 3.5.1.108), encoded by EKO11_3818.
- (R)-3-Hydroxytetradecanoyl-[acyl-carrier protein] + UDP-3-O-(3-hydroxytetradecanoyl)-D-glucosamine -> acyl carrier protein + H+ + UDP-2,3-bis(3-hydroxytetradecanoyl)glucosamine in the cytosol. UDP-3-O-(3-hydroxymyristoyl)glucosamine acyltransferase (EC 2.3.1.191), encoded by EKO11_3739.
- 2,3-Bis(3-hydroxytetradecanoyl)-beta-D-glucosaminyl 1-phosphate + UDP-2,3-bis(3-hydroxytetradecanoyl)glucosamine -> H+ + Lipid A Disaccharide + UDP in the cytosol. Lipid A disaccaride synthase (EC 2.4.1.182), encoded by EKO11_3736.
- ATP + Lipid A Disaccharide -> ADP + H+ + 2,3,2'3'-Tetrakis(beta-hydroxymyristoyl)-D-glucosaminyl-1,6-beta-D-glucosamine 1,4'-bisphosphate in the cytosol. Tetraacyldisaccharide 4'kinase (EC 2.7.1.130), encoded by EKO11_2915.
- H2O + UDP-2,3-bis(3-hydroxytetradecanoyl)glucosamine -> 2 H+ + 2,3-Bis(3-hydroxytetradecanoyl)-beta-D-glucosaminyl 1-phosphate + UMP in the cytosol. UDP-sugar hydrolase (EC 3.6.1.54), encoded by EKO11_3323.
- KDO(2)-lipid IV(A) with laurate + Myristoyl-ACP (n-C14:0ACP) -> acyl carrier protein + KDO(2)-lipid (A) in the cytosol. Endotoxin Synthesis (myristoyl transferase) (EC 2.3.1.243), encoded by EKO11_1914.
- ADP-L-glycero-D-manno-heptose + KDO(2)-lipid (A) -> ADP + H+ + heptosyl-kdo2-lipidA in the cytosol. heptosyltransferase I (LPS core synthesis) (EC 2.4), encoded by EKO11_0100.
- ADP-L-glycero-D-manno-heptose + heptosyl-kdo2-lipidA -> ADP + H+ + heptosyl-heptosyl-kdo2-lipidA in the cytosol. heptosyltransferase II (LPS core synthesis) (EC 2), encoded by EKO11_0101.
- ATP + heptosyl-heptosyl-kdo2-lipidA -> ADP + H+ + phospho-heptosyl-heptosyl-kdo2-lipidA in the cytosol. LPS heptose kinase I (LPS core synthesis), encoded by EKO11_0093.
- ADP-L-glycero-D-manno-heptose + phospho-heptosyl-heptosyl-kdo2-lipidA -> ADP + H+ + heptosyl-phospho-heptosyl-heptosyl-kdo2-lipidA in the cytosol. heptosyltransferase III (LPS core synthesis), encoded by EKO11_0091.
- ATP + heptosyl-phospho-heptosyl-heptosyl-kdo2-lipidA -> ADP + H+ + phospho-heptosyl-phospho-heptosyl-heptosyl-kdo2-lipidA in the cytosol. LPS heptose kinase II (LPS core synthesis), encoded by rfaY.
- ATP [cytosol] + H2O [cytosol] + KDO(2)-lipid (A) [cytosol] -> ADP [cytosol] + H+ [cytosol] + KDO(2)-lipid (A) [periplasm] + Phosphate [cytosol]. lipid A transport via ABC system (periplasm), encoded by EKO11_2916.
- ATP [cytosol] + H2O [cytosol] + KDO(2)-lipid (A) [periplasm] -> ADP [cytosol] + H+ [cytosol] + KDO(2)-lipid (A) [extracellular space] + Phosphate [cytosol]. lipid A transport via ABC system (periplasm to extracellular), encoded by EKO11_0518 and EKO11_0517 and EKO11_0519 and EKO11_4052 and EKO11_4051.
- H+ + Hexadecanoate (n-C16:0) + KDO(2)-lipid (A) -> H2O + hepta-acylated KDO(2)-lipid (A) in the extracellular space. Lipid A:hexadecanoate transferase (n-C16:0) (extracellular membrane), encoded by EKO11_3243.
- KDO(2)-lipid (A) + phosphatidylethanolamine (dihexadec-9enoyl, n-C16:1) -> 1,2-Diacyl-sn-glycerol (dihexadec-9-enoyl, n-C16:1) + phosphoethanolamine KDO(2)-lipid (A) in the periplasm. phosphoethanolamine transferase (c-C16:1), encoded by EKO11_0187.
- ATP [cytosol] + phosphoethanolamine KDO(2)-lipid (A) [periplasm] + H2O [cytosol] -> ADP [cytosol] + phosphoethanolamine KDO(2)-lipid (A) [extracellular space] + H+ [cytosol] + Phosphate [cytosol]. phosphoethanolamine lipid A transport via ABC system (periplasm to extracellular), encoded by EKO11_0518 and EKO11_0517 and EKO11_0519 and EKO11_4052 and EKO11_4051.
- KDO(2)-lipid (A) + phosphatidylethanolamine (dioctadec-11-enoyl, n-C18:1) -> 1,2-Diacyl-sn-glycerol (dioctadec-11-enoyl, n-C18:1) + phosphoethanolamine KDO(2)-lipid (A) in the periplasm. phosphoethanolamine transferase (c-C16:1), encoded by EKO11_0187.
- cis-hexadec-9-enoyl-[acyl-carrier protein] (n-C16:1) + KDO(2)-lipid IV(A) -> acyl carrier protein + KDO(2)-lipid IV(A) with palmitoleoyl in the cytosol. Endotoxin Synthesis (palmitoleoyl ACP), encoded by EKO11_1340.
- KDO(2)-lipid IV(A) with palmitoleoyl + Myristoyl-ACP (n-C14:0ACP) -> acyl carrier protein + cold adapted KDO(2)-lipid (A) in the cytosol. Endotoxin Synthesis (myristoyl transferase), encoded by EKO11_1914.
- ATP [cytosol] + H2O [cytosol] + cold adapted KDO(2)-lipid (A) [cytosol] -> ADP [cytosol] + H+ [cytosol] + cold adapted KDO(2)-lipid (A) [periplasm] + Phosphate [cytosol]. lipid (cold) A transport via ABC system (periplasm), encoded by EKO11_2916.
- ATP [cytosol] + H2O [cytosol] + cold adapted KDO(2)-lipid (A) [periplasm] -> ADP [cytosol] + H+ [cytosol] + cold adapted KDO(2)-lipid (A) [extracellular space] + Phosphate [cytosol]. cold lipid A transport via ABC system (periplasm to extracellular), encoded by EKO11_0518 and EKO11_0517 and EKO11_0519 and EKO11_4052 and EKO11_4051.
- ATP [cytosol] + H2O [cytosol] + (O16 antigen)x4 core oligosaccharide lipid A [periplasm] -> ADP [cytosol] + H+ [cytosol] + (O16 antigen)x4 core oligosaccharide lipid A [extracellular space] + Phosphate [cytosol]. O16 antigen (x4) core oligosaccharide lipid A transport via ABC system (periplasm to extracellular), encoded by EKO11_0518 and EKO11_0517 and EKO11_0519 and EKO11_4052 and EKO11_4051.
- Acetyl-CoA + rhamanosyl-N-acetylglucosamyl-undecaprenyl diphosphate -> O-acetyl-rhamanosyl-N-acetylglucosamyl-undecaprenyl diphosphate + CoA in the cytosol. rhamanosyl-N-acetylglucosamyl-undecaprenyl diphosphate O-acetyltransferase (LPS O16 antigen biosynthesis), encoded by wbbJ.
- galactofuranosyl-glucosyl-O-acetyl-rhamanosyl-N-acetylglucosamyl-undecaprenyl diphosphate + UDPglucose -> H+ + O16 antigen undecaprenyl diphosphate + UDP in the cytosol. glucosyltransferase II (LPS O16 antigen biosynthesis), no gene assigned.
- Sedoheptulose 7-phosphate -> D-Glycero-D-manno-heptose 7-phosphate in the cytosol. sedoheptulose 7-phosphate isomerase (EC 5.3.1.28), encoded by EKO11_3679.
- ATP + D-Glycero-D-manno-heptose 7-phosphate -> ADP + D-Glycero-D-manno-heptose 1,7-bisphosphate + H+ in the cytosol. D-glycero-D-manno-heptose 7-phosphate kinase, encoded by EKO11_0666.
- D-Glycero-D-manno-heptose 1,7-bisphosphate + H2O -> D-Glycero-D-manno-heptose 1-phosphate + Phosphate in the cytosol. D-glycero-D-manno-heptose 1,7-bisphosphate phosphatase, encoded by EKO11_3717.
- ATP + D-Glycero-D-manno-heptose 1-phosphate + H+ -> ADP-D-glycero-D-manno-heptose + Diphosphate in the cytosol. D-glycero-D-manno-hepose 1-phosphate adenyltransferase (EC 2.7.7.70), encoded by EKO11_0666.
- ADP-D-glycero-D-manno-heptose -> ADP-L-glycero-D-manno-heptose in the cytosol. ADP-D-glycero-D-manno-heptose epimerase (EC 5.1.3.20), encoded by EKO11_0102.
- NAD+ + UDP-D-glucuronate -> CO2 + NADH + UDP-4-keto-pyranose in the cytosol. UDP-glucuronate C-4'' decarboxylase (EC 1.1.1.305), encoded by EKO11_1509.
- L-Glutamate + UDP-4-keto-pyranose <-> 2-Oxoglutarate + uridine 5''-diphospho-{beta}-4-deoxy-4-amino-L-arabinose in the cytosol. UDP-4''-ketopentose:UDP-4-amino-4-deoxy-L-arabinose aminotransferase (EC 2.6.1.87), encoded by EKO11_1511.
- 10-Formyltetrahydrofolate + uridine 5''-diphospho-{beta}-4-deoxy-4-amino-L-arabinose -> H+ + 5,6,7,8-Tetrahydrofolate + uridine 5''-diphospho-{beta}-4-deoxy-4-formamido-L-arabinose in the cytosol. UDP-L-Ara4N formyltransferase (EC 2.1.2.13), encoded by EKO11_1509.
- R1 glucosyl inner core oligosaccharide lipid A with laurate + UDPglucose -> R1 glucosyl glucosyl inner core oligosaccharide lipid A with laurate + H+ + UDP in the cytosol. glucosyltransferase I LPS R1 core synthesis, encoded by EKO11_0098.
- R1 glucosyl glucosyl glucosyl inner core oligosaccharide lipid A with laurate + UDPgalactose -> R1 galactosyl glucosyl glucosyl glucosyl inner core oligosaccharide lipid A with laurate + H+ + UDP in the cytosol. galactosyltransferase I LPS R1 core synthesis, encoded by EKO11_0095.
- R1 galactosyl glucosyl glucosyl glucosyl inner core oligosaccharide lipid A with laurate + UDPgalactose -> core oligosaccharide lipid A with laurate + H+ + UDP in the cytosol. galactosyltransferase II LPS R1 core synthesis, encoded by EKO11_0097.
- ATP + heptosyl phospho heptosyl heptosyl kdo2 lipidA with laurate -> ADP + H+ + R1 inner core oligosaccharide lipid A E coli with laurate in the cytosol. LPS heptose kinase II LPS core synthesis, encoded by EKO11_0096.
- R1 glucosyl inner core oligosaccharide lipid A + UDPglucose -> R1 glucosyl glucosyl inner core oligosaccharide lipid A + H+ + UDP in the cytosol. glucosyltransferase I LPS R1 core synthesis, encoded by EKO11_0098.
- ATP + heptosyl phospho heptosyl heptosyl kdo2 lipidA -> ADP + H+ + R1 inner core oligosaccharide lipid A E coli in the cytosol. LPS heptose kinase II LPS core synthesis, encoded by EKO11_0096.
- R1 glucosyl glucosyl glucosyl inner core oligosaccharide lipid A + UDPgalactose -> R1 galactosyl glucosyl glucosyl glucosyl inner core oligosaccharide lipid A + H+ + UDP in the cytosol. galactosyltransferase I LPS R1 core synthesis, encoded by EKO11_0095.
- R1 galactosyl glucosyl glucosyl glucosyl inner core oligosaccharide lipid A + UDPgalactose -> core oligosaccharide lipid A + H+ + UDP in the cytosol. galactosyltransferase II LPS R1 core synthesis, encoded by EKO11_0097.
- galactosyl-glucosyl-inner core oligosaccharide lipid A + UDPglucose -> glucosyl-galactosyl-glucosyl-inner core oligosaccharide lipid A + H+ + UDP in the cytosol. glucosyltransferase II (LPS core synthesis), encoded by rfaI.
- glucosyl-galactosyl-glucosyl-inner core oligosaccharide lipid A + UDPglucose -> glucosyl-glucosyl-galactosyl-glucosyl-inner core oligosaccharide lipid A + H+ + UDP in the cytosol. glucosyltransferase III (LPS core synthesis), encoded by EKO11_0097.
- periplasmic lipid A binding protein + 1' Phosphoethanolamin lipidIVa -> 1' Phosphoethanolamin lipidIVa in the periplasm. phosphoethanolamine lipid IVa transport via vector periplasm to extracellular, encoded by (EKO11_0517 and EKO11_4052 and EKO11_4051) or (EKO11_0517 and EKO11_4052 and EKO11_4051 and EKO11_0519).
- 1' Phosphoethanolamin lipidIVa [periplasm] -> periplasmic lipid A binding protein [periplasm] + 1' Phosphoethanolamin lipidIVa [extracellular space]. phosphoethanolamine lipid IVa transport via vector periplasm to extracellular, encoded by EKO11_3858 and EKO11_3225.

Genes: EKO11_0518, EKO11_0517, EKO11_0519, EKO11_4052, EKO11_4051, EKO11_0102, EKO11_1579, EKO11_2916, EKO11_4562, EKO11_4571, EKO11_4564, EKO11_2779, EKO11_1914, EKO11_1340, EKO11_0092, EKO11_0666, EKO11_3717, EKO11_0093, EKO11_0100, EKO11_0101, EKO11_0091, EKO11_2912, EKO11_0520, EKO11_2639, EKO11_1507, EKO11_3243, EKO11_3736, EKO11_0090, wbbJ, EKO11_0187, EKO11_3679, EKO11_2915, EKO11_3739, acpP, EKO11_3737, EKO11_1509, EKO11_1511, EKO11_3818, EKO11_1506, EKO11_1505, EKO11_1508, EKO11_1510, EKO11_3323, EKO11_0098, EKO11_0097, EKO11_0095, EKO11_0096, EKO11_3858, EKO11_3225, rfaY, rfaI